# Cardiolipin Biosynthesis CL(i-14:0/19:0/22:0/a-25:0) (PW333892)

Organism: Mus musculus
Category: Metabolic
Propagated by homology from PW247443

## Reactions among these elements
1. Dihydroxyacetone phosphate + NADH => Glycerol 3-phosphate + NAD; catalysed by Glycerol-3-phosphate dehydrogenase [NAD(+)], cytoplasmic (Gpd1)
2. Isotetradecanoyl-CoA + Glycerol 3-phosphate => Coenzyme A + LysoPA(i-14:0/0:0); catalysed by Glycerol-3-phosphate acyltransferase

## Proteins
Glycerol-3-phosphate dehydrogenase [NAD(+)], cytoplasmic (Gpd1, P13707); Glycerol-3-phosphate dehydrogenase [NAD(+)], cytoplasmic (Gpd1, Q5DTS5); 1-Acyl-sn-glycerol-3-phosphate acyltransferase epsilon (Agpat5, Q9D1E8); 1-acyl-sn-glycerol-3-phosphate acyltransferase epsilon (Agpat5, Q8CGN6); Phosphatidate cytidylyltransferase 2 (Cds2, Q99L43); Phosphatidate cytidylyltransferase 2 (Cds2, Q6NSU1); CDP-diacylglycerol--glycerol-3-phosphate 3-phosphatidyltransferase, mitochondrial (Pgs1, Q8BHF7); CDP-diacylglycerol--glycerol-3-phosphate 3-phosphatidyltransferase, mitochondrial (Pgs1, Q8R4R7); Phosphatidylglycerophosphatase and protein-tyrosine phosphatase 1 (Ptpmt1, Q66GT5); Phosphatidylglycerophosphatase and protein-tyrosine phosphatase 1 (Ptpmt1, Q9D622); Glycerol-3-phosphate acyltransferase; Cardiolipin synthase

## Genes in the diagram
Gpam, Crls1

## Metabolites
Coenzyme A; Cytidine monophosphate; Cytidine triphosphate; Dihydroxyacetone phosphate; Glycerol 3-phosphate; Hydrogen Ion; Isotetradecanoyl-CoA; LysoPA(i-14:0/0:0); NAD; NADH; Nonadecanoyl-CoA; PG(16:0/16:0); Phosphate; Pyrophosphate; Water

## Summary
Cardiolipin (CL) is an important component of the inner mitochondrial membrane where it constitutes about 20% of the total lipid composition. It is essential for the optimal function of numerous enzymes that are involved in mitochondrial energy metabolism (Wikipedia). Cardiolipin biosynthesis occurs mainly in the mitochondria, but there also exists an alternative synthesis route for CDP-diacylglycerol that takes place in the endoplasmic reticulum. This second route may supplement this pathway. All membrane-localized enzymes are coloured dark green in the image. First, dihydroxyacetone phosphate (or glycerone phosphate) from glycolysis is used by the cytosolic enzyme glycerol-3-phosphate dehydrogenase [NAD(+)] to synthesize sn-glycerol 3-phosphate. Second, the mitochondrial outer membrane enzyme glycerol-3-phosphate acyltransferase esterifies an acyl-group to the sn-1 position of sn-glycerol 3-phosphate to form 1-acyl-sn-glycerol 3-phosphate (lysophosphatidic acid or LPA). Third, the enzyme 1-acyl-sn-glycerol-3-phosphate acyltransferase converts LPA into phosphatidic acid (PA or 1,2-diacyl-sn-glycerol 3-phosphate) by esterifying an acyl-group to the sn-2 position of the glycerol backbone. PA is then transferred to the inner mitochondrial membrane to continue cardiolipin synthesis. Fourth, magnesium-dependent phosphatidate cytidylyltransferase catalyzes the conversion of PA into CDP-diacylglycerol. Fifth, CDP-diacylglycerol--glycerol-3-phosphate 3-phosphatidyltransferase synthesizes phosphatidylglycerophosphate (PGP). Sixth, phosphatidylglycerophosphatase and protein-tyrosine phosphatase dephosphorylates PGP to form phosphatidylglycerol (PG). Last, cardiolipin synthase catalyzes the synthesis of cardiolipin by transferring a phosphatidyl group from a second CDP-diacylglycerol to PG. It requires a divalent metal cation cofactor.